iMM_madrid (HelikarLab/COMO): Tetrahydrobiopterin metabolism
Organism: Mus musculus
18 reactions and 13 genes.

reaction | equation | compartment | EC | gene rule | PMID
THBPT4ACAMDASE: Tetrahydrobiopterin-4a-carbinolamine dehydratase | 4A-Hydroxytetrahydrobiopterin → Water + 6,7-Dihydrobiopterin | cytosol | - | Pcbd1 | -
DHPR2: 6,7-dihydropteridine reduction | 5-Methyltetrahydrofolate + 6,7-Dihydrobiopterin → Proton + 5,10-Methylenetetrahydrofolate + 5,6,7,8-Tetrahydrobiopterin | cytosol | - | - | -
PHETHPTOX: L-Phenylalanine,tetrahydrobiopterin:oxygen oxidoreductase (4-hydroxylating) Phenylalanine, tyrosine and tryptophan biosynthesis EC:1.14.16.1 | Oxygen + 5,6,7,8-Tetrahydrobiopterin + L-Phenylalanine → Water + 6,7-Dihydrobiopterin + L-Tyrosine | cytosol | 1.14.16.1, 1.14.16.4 | Pah | -
DHPR: 6,7-dihydropteridine reductase | Proton + Nicotinamide Adenine Dinucleotide - Reduced + 6,7-Dihydrobiopterin → Nicotinamide Adenine Dinucleotide + 5,6,7,8-Tetrahydrobiopterin | cytosol | 1.5.1.34 | Qdpr | -
r0403: L-Tryptophan, Tetrahydrobiopterin:Oxygen Oxidoreductase (5-Hydroxylating) | Oxygen + 5,6,7,8-Tetrahydrobiopterin + L-Tryptophan → Water + 5-Hydroxy-L-Tryptophan + 6,7-Dihydrobiopterin | cytosol | - | Tph1 or Tph2 | -
r0398: NADPH:6,7-dihydropteridine oxidoreductase Folate biosynthesis EC:1.5.1.34 | Proton + Nicotinamide Adenine Dinucleotide Phosphate - Reduced + 6,7-Dihydrobiopterin → Nicotinamide Adenine Dinucleotide Phosphate + 5,6,7,8-Tetrahydrobiopterin | cytosol | - | Qdpr | -
RE0830C: 4A-Hydroxytetrahydrobiopterin Dehydratase | 4A-Hydroxytetrahydrobiopterin ⇌ Water + Quinonoid Dihydrobiopterin | cytosol | - | - | -
RE2660C: RE2660 | O2-4A-Cyclic-Tetrahydrobiopterin ⇌ Quinonoid Dihydrobiopterin | cytosol | - | - | -
RE0830N: 4A-Hydroxytetrahydrobiopterin Dehydratase | 4A-Hydroxytetrahydrobiopterin ⇌ Water + Quinonoid Dihydrobiopterin | nucleus | - | Pcbd1 or Pcbd2 | -
RE2660N: 4A-Hydroxytetrahydrobiopterin Dehydratase | O2-4A-Cyclic-Tetrahydrobiopterin ⇌ Quinonoid Dihydrobiopterin | nucleus | - | Pcbd1 or Pcbd2 | -
RE1709C: 4A-Hydroxytetrahydrobiopterin Dehydratase | 4A-Hydroxytetrahydrobiopterin ⇌ Water + O2-4A-Cyclic-Tetrahydrobiopterin | cytosol | - | - | -
RE1709N: 4A-Hydroxytetrahydrobiopterin Dehydratase | 4A-Hydroxytetrahydrobiopterin ⇌ Water + O2-4A-Cyclic-Tetrahydrobiopterin | nucleus | - | Pcbd1 or Pcbd2 | -
GTPCI: GTP cyclohydrolase I | Water + Guanosine-5'-Triphosphate → Proton + Formate + 7,8-Dihydroneopterin 3-Triphosphate | cytosol | 3.5.4.16 | Gch1 | -
PTHPS: 6-pyruvoyltetrahydropterin synthase | 7,8-Dihydroneopterin 3-Triphosphate → Triphosphate + 6-Pyruvoyl-5,6,7,8-Tetrahydropterin | cytosol | 4.2.3.12 | Pts | -
SPR: Sepiapterin reductase | 2 Proton + 2 Nicotinamide Adenine Dinucleotide Phosphate - Reduced + 6-Pyruvoyl-5,6,7,8-Tetrahydropterin → 2 Nicotinamide Adenine Dinucleotide Phosphate + 5,6,7,8-Tetrahydrobiopterin | cytosol | 1.1.1.153 | Spr | -
r0673: 6-Lactoyl-5,6,7,8-tetrahydropterin:NADP+ 2-oxidoreductase Folate biosynthesis EC:1.1.1.220 | Proton + Nicotinamide Adenine Dinucleotide Phosphate - Reduced + 6-Pyruvoyl-5,6,7,8-Tetrahydropterin → Nicotinamide Adenine Dinucleotide Phosphate + 6-Lactoyl-5,6,7,8-Tetrahydropterin | cytosol | 1.1.1.153, 1.1.1.220 | Spr | -
r0402: Tetrahydrobiopterin:NADP+ oxidoreductase Folate biosynthesis EC:1.1.1.153 | Proton + Nicotinamide Adenine Dinucleotide Phosphate - Reduced + 6-Lactoyl-5,6,7,8-Tetrahydropterin → Nicotinamide Adenine Dinucleotide Phosphate + 5,6,7,8-Tetrahydrobiopterin | cytosol | 1.1.1.153 | Spr | -
HMR_4816: 2-Amino-4-Hydroxy-6- (Erythro-1, 2, 3-Trihydroxypropyl) Dihydropteridine Triphosphate Phosphohydrolase (Alkaline Optimum) | 3 Water + 7,8-Dihydroneopterin 3-Triphosphate → 2 Proton + 3 Orthophosphate + Dihydroneopterin | cytosol | - | Alpl or Alpi or Alppl2 or Akp3 | -